Pathway: Nitrogen cycle - Parvibaculum lavamentivorans
KEGG pathway pla01310
Organism: Parvibaculum lavamentivorans (Prokaryotes > Bacteria > Alphaproteobacteria > Parvibaculum)
Genes are placed on KEGG's reference pathway by orthology. The organism may not use every step.
Class: Pathway map

Reactions
  Nitrite => Nitric oxide. Nitric oxide + H2O + Ferricytochrome c <=> Nitrite + Ferrocytochrome c + H+ (R00783, EC 1.7.2.1). Catalysed by nitrite reductase (NO-forming): Plav_1009.
  Nitrite => Nitric oxide. Nitric oxide + H2O + Oxidized azurin <=> Nitrite + Reduced azurin + H+ (R00785, EC 1.7.2.1). Catalysed by nitrite reductase (NO-forming): Plav_1009.
  Nitric oxide => Nitrous oxide. 2 Nitric oxide + 2 Ferrocytochrome c + 2 H+ <=> Nitrous oxide + 2 Ferricytochrome c + H2O (R00294, EC 1.7.2.5). Catalysed by nitric oxide reductase subunit B: Plav_1004.
